One subsystem of EcuniculiEC3 (maureencarey/paradigm), a genome-scale metabolic model of an organism or community that the file does not name: 5 reactions and 2 genes.
The model file names no subsystems; reactions are grouped by the subsystem or pathway that their identifiers have in BiGG, VMH, KEGG or MetaCyc, so a group may be only a fragment of its pathway.

1. Folate reductase, EC 1.5.1.3
   Folate + NADPH -> 7,8-Dihydrofolate + NADP+  (cytosol)
   Genes: AEWR_080040-t26_1-p1

2. Formate-tetrahydrofolate ligase, EC 6.3.4.3
   ATP + Formate + 5,6,7,8-Tetrahydrofolate -> 10-Formyltetrahydrofolate + ADP + Phosphate  (cytosol)

3. Methenyltetrahydrofolate cyclohydrolase, EC 3.5.4.9
   H2O + 5,10-Methenyltetrahydrofolate <-> 10-Formyltetrahydrofolate + H+  (cytosol)

4. Methylenetetrahydrofolate dehydrogenase (NADP), EC 1.5.1.5
   5,10-Methylenetetrahydrofolate + NADP+ <-> 5,10-Methenyltetrahydrofolate + NADPH  (cytosol)

5. Tetrahydrofolate aminomethyltransferase, EC 2.1.2.10
   H2O + 5,10-Methenyltetrahydrofolate -> 5-Formyltetrahydrofolate + H+  (cytosol)
   Genes: AEWR_010010-t26_1-p1

Subsystem: Folate Metabolism